AGORA2 Staphylococcus aureus subsp aureus WW2703 97: genome-scale metabolic model of Staphylococcus aureus subsp aureus WW2703 97 (version 2.01)
AGORA2 reconstructs the metabolism of human-associated microbes: drafts from KBase/ModelSEED refined with the DEMETER pipeline (Heinken et al. 2023, PMID 36658342).

The model has 1381 reactions, 1151 metabolites and 813 genes. Metabolites by compartment: cytosol 989, extracellular space 162.

Subsystems (reactions, genes):
- Transport, extracellular: 184, 145
- Exchange/demand reaction: 179, 109
- Glycerophospholipid metabolism: 160, 22
- Fatty acid synthesis: 119, 9
- Cell wall biosynthesis: 74, 33
- Nucleotide interconversion: 67, 30
- Valine, leucine, and isoleucine metabolism: 34, 26
- Glycolysis/gluconeogenesis: 32, 32
- Ubiquinone and other terpenoid-quinone biosynthesis: 24, 10
- Folate metabolism: 24, 18
- Pyrimidine synthesis: 23, 14
- Citric acid cycle: 22, 23
- Arginine and proline metabolism: 22, 26
- Pyruvate metabolism: 22, 27
- Glycine, serine, alanine, and threonine metabolism: 21, 22
- Pentose phosphate pathway: 20, 18
- Methionine and cysteine metabolism: 19, 20
- Peptide metabolism: 18, 2
- Histidine metabolism: 17, 16
- Aminosugar metabolism: 13, 16
- Vitamin B2 metabolism: 13, 12
- Reactions with no subsystem: 13, 19
- Terpenoid backbone biosynthesis: 12, 5
- Vitamin B12 metabolism: 11, 3
- CoA synthesis: 11, 10
- Purine synthesis: 11, 12
- Phenylalanine metabolism: 11, 11
- Purine catabolism: 10, 9
- Heme synthesis: 10, 10
- Pyrimidine catabolism: 10, 4
- NAD metabolism: 10, 8
- Galactose metabolism: 9, 6
- Tryptophan metabolism: 9, 14
- Fatty acid oxidation: 9, 8
- Thiamine metabolism: 9, 9
- Alanine and aspartate metabolism: 8, 8
- Lysine metabolism: 7, 7
- Urea cycle: 7, 6
- Glutamate metabolism: 7, 8
- Glyoxylate and dicarboxylate metabolism: 7, 9
- Propanoate metabolism: 5, 7
- Cholesterol metabolism: 5, 5
- Fructose and mannose metabolism: 5, 5
- Starch and sucrose metabolism: 5, 4
- Unassigned: 5, 4
- Beta-alanine metabolism: 4, 3
- Drug metabolism: 4, 3
- Butanoate metabolism: 4, 5
- Nucleotide salvage pathway: 4, 4
- Biotin metabolism: 4, 5
- Glutathione metabolism: 4, 2
- Squalene and cholesterol synthesis: 4, 5
- Pentose and glucuronate interconversions: 3, 2
- Tetrahydrobiopterin metabolism: 3, 2
- Naphthalene degradation: 3, 1
- Inositol phosphate metabolism: 3, 1
- Tyrosine metabolism: 3, 4
- ROS detoxification: 3, 8
- Polycyclic aromatic hydrocarbon degradation: 2, 1
- Vitamin B6 metabolism: 2, 3
- Aminobenzoate degradation: 2, 2
- Methane metabolism: 2, 2
- Oxidative phosphorylation: 2, 5
- tRNA Charging: 2, 2
- Nitrogen metabolism: 2, 1
- Sulfur metabolism: 2, 4
- Benzoate degradation: 1, 1
- Miscellaneous: 1, 0
- Selenoamino acid metabolism: 1, 1
- Biosynthesis of siderophore group nonribosomal peptides: 1, 1
- Lipoate metabolism: 1, 2
- Others: 1, 1